# Cardiolipin Biosynthesis CL(a-15:0/17:0/17:0/24:0) (SMP0224419)

Organism: Homo sapiens
Category: Metabolite Pathway / Metabolic

## Summary
Cardiolipin (CL) is an important component of the inner mitochondrial membrane where it constitutes about 20% of the total lipid composition. It is essential for the optimal function of numerous enzymes that are involved in mitochondrial energy metabolism (Wikipedia). Cardiolipin biosynthesis occurs mainly in the mitochondria, but there also exists an alternative synthesis route for CDP-diacylglycerol that takes place in the endoplasmic reticulum. This second route may supplement this pathway. All membrane-localized enzymes are coloured dark green in the image. First, dihydroxyacetone phosphate (or glycerone phosphate) from glycolysis is used by the cytosolic enzyme glycerol-3-phosphate dehydrogenase [NAD(+)] to synthesize sn-glycerol 3-phosphate. Second, the mitochondrial outer membrane enzyme glycerol-3-phosphate acyltransferase esterifies an acyl-group to the sn-1 position of sn-glycerol 3-phosphate to form 1-acyl-sn-glycerol 3-phosphate (lysophosphatidic acid or LPA). Third, the enzyme 1-acyl-sn-glycerol-3-phosphate acyltransferase converts LPA into phosphatidic acid (PA or 1,2-diacyl-sn-glycerol 3-phosphate) by esterifying an acyl-group to the sn-2 position of the glycerol backbone. PA is then transferred to the inner mitochondrial membrane to continue cardiolipin synthesis. Fourth, magnesium-dependent phosphatidate cytidylyltransferase catalyzes the conversion of PA into CDP-diacylglycerol. Fifth, CDP-diacylglycerol--glycerol-3-phosphate 3-phosphatidyltransferase synthesizes phosphatidylglycerophosphate (PGP). Sixth, phosphatidylglycerophosphatase and protein-tyrosine phosphatase dephosphorylates PGP to form phosphatidylglycerol (PG). Last, cardiolipin synthase catalyzes the synthesis of cardiolipin by transferring a phosphatidyl group from a second CDP-diacylglycerol to PG. It requires a divalent metal cation cofactor.

## References
PMID 16678169, PMID 21173190, PMID 22409430, PMID 18238778, PMID 24549054, PMID 7772607, PMID 14702039, PMID 17974005